metabolic-reactions (AgileBioFoundry/synelcyc): Terpenoid backbone biosynthesis
Organism: an organism or community that the file does not name
3 reactions.
The model file names no subsystems; reactions are grouped by the subsystem or pathway that their identifiers have in BiGG, VMH, KEGG or MetaCyc, so a group may be only a fragment of its pathway.

1. rxn01487 (RXN-10625), EC 1.3.1.83
   phytyl diphosphate + 3 NADP+ <-> geranylgeranyl diphosphate + 3 NADPH + 3 H+  (CCO-CYTOSOL)

2. 2.7.7.60-RXN (_2.7.7.60-RXN)
   H+ + 2-C-methyl-D-erythritol 4-phosphate + CTP -> 4-(cytidine 5'-diphospho)-2-C-methyl-D-erythritol + diphosphate  (CCO-CYTOSOL)

3. 2.7.1.148-RXN (_2.7.1.148-RXN)
   4-(cytidine 5'-diphospho)-2-C-methyl-D-erythritol + ATP -> H+ + 2-phospho-4-(cytidine 5'-diphospho)-2-C-methyl-D-erythritol + ADP  (CCO-CYTOSOL)